B_longum_NCC2705 (cumbof/muODE): NAD phosphorylation and dephosphorylation
Organism: an organism or community that the file does not name
15 reactions and 6 genes.

- ATP + NAD => H+ + ADP + NADP in the cytosol. ATP:NAD+ 2'-phosphotransferase (EC 2.7.1.23), encoded by NC_004307_2_738.
- NAD + NADPH <=> NADP + NADH in the cytosol. NADPH:NAD+ oxidoreductase (B-specific) (EC 7.1.1.1), encoded by NC_004307_2_542 and NC_004307_2_544.
- H2O + NADP => Phosphate + NAD in the cytosol. NADP+ 2'-phosphohydrolase (EC 3.1.3.2, 3.1.3.1), encoded by NC_004307_2_1687 or NC_004307_2_25 or NC_004307_2_971.
- H2O + FMN => Phosphate + Riboflavin in the cytosol. Riboflavin-5-phosphate phosphohydrolase (acid optimum) (EC 3.1.3.2, 3.1.3.1), encoded by NC_004307_2_1687 or NC_004307_2_25 or NC_004307_2_971.
- H2O + Glycerone-phosphate => Phosphate + Glycerone in the cytosol. Glycerone phosphate phosphohydrolase (alkaline optimum) (EC 3.1.3.2, 3.1.3.1), encoded by NC_004307_2_1687 or NC_004307_2_25 or NC_004307_2_971.
- H2O + Thiamine phosphate => Phosphate + Thiamin in the cytosol. thiamin monophosphate phosphohydrolase (EC 3.1.3.2, 3.1.3.1), encoded by NC_004307_2_1687 or NC_004307_2_25 or NC_004307_2_971.
- H2O + 4-Nitrophenyl phosphate => Phosphate + PNP in the cytosol. 4-Nitrophenyl phosphate phosphohydrolase (EC 3.1.3.2, 3.1.3.1), encoded by NC_004307_2_1687 or NC_004307_2_25 or NC_004307_2_971.
- 3 H2O + 7,8-Dihydroneopterin 3'-triphosphate => 2 H+ + 3 Phosphate + Dihydroneopterin in the cytosol. 2-Amino-4-hydroxy-6-(erythro-1,2,3-trihydroxypropyl) dihydropteridine triphosphate phosphohydrolase (alkaline optimum) (EC 3.1.3.2, 3.1.3.1), encoded by NC_004307_2_1687 or NC_004307_2_25 or NC_004307_2_971.
- NADP [cytosol] + NADH [cytosol] + 2 H+ [extracellular space] => 2 H+ [cytosol] + NAD [cytosol] + NADPH [cytosol]. NAD(P) transhydrogenase (periplasm) (EC 7.1.1.1), encoded by NC_004307_2_542 and NC_004307_2_544.
- NAD + GTP => H+ + NADP + GDP in the cytosol. NAD kinase (GTP) (EC 2.7.1.23), encoded by NC_004307_2_738.
- NAD + dATP => H+ + NADP + dADP in the cytosol. NAD kinase (dATP) (EC 2.7.1.23), encoded by NC_004307_2_738.
- NAD + dGTP => H+ + NADP + dGDP in the cytosol. NAD kinase (dGTP) (EC 2.7.1.23), encoded by NC_004307_2_738.
- NAD + dCTP => H+ + NADP + dCDP in the cytosol. NAD kinase (dCTP) (EC 2.7.1.23), encoded by NC_004307_2_738.
- NAD + TTP => H+ + NADP + dTDP in the cytosol. NAD kinase (dTTP) (EC 2.7.1.23), encoded by NC_004307_2_738.
- H2O + ethylphosphate => Phosphate + Ethanol in the cytosol. alkaline phosphatase (EC 3.1.3.2, 3.1.3.1), encoded by NC_004307_2_1687 or NC_004307_2_25 or NC_004307_2_971.

Genes: NC_004307_2_738, NC_004307_2_542, NC_004307_2_544, NC_004307_2_1687, NC_004307_2_25, NC_004307_2_971